Organism: Homo sapiens
Category: Drug Action

## Description
Afatinib is a tyrosine kinase inhibitor used as an antineoplastic agent for the treatment of advanced or metastatic non-small cell lung cancer (NSCLC) with non-resistant EGFR mutations or resistance to platinum-based chemotherapy. Afatinib binds the phosphorylation domain of the epidermal growth factor receptor. This inhibits the activation of this receptor, thus the cascading signaling pathways, through RAS, can't happen. As a result, this drug provokes the inhibition of cell (cancer) proliferation. Also, Afatinib inhibits the receptor tyrosine-protein kinase erbB-2 and erbB-4. Those receptors usually send a signal to the cell to survive (through the transcription of many proteins and with the help of P13K, AKT, and mTOR). The inhibition of those receptors results in the inhibition of the survival of the cell (death/apoptosis). This drug is administered as an oral tablet.

## References
PMID 29126136, PMID 27470518, PMID 22200729

Pathway: Afatinib Action Pathway (PW128495)